A KEGG organism pathway
Organism: Bacillus thuringiensis BMB171 (Prokaryotes > Bacteria > Bacilli > Bacillus) (part 2 of 3)
The steps and any description are KEGG's general ones. This genome's genes are matched to them by orthology.

Reaction sequence 17:
2) 2,5-Diamino-6-(5-phospho-D-ribosylamino)pyrimidin-4(3H)-one <=> 5-Amino-6-(5'-phosphoribosylamino)uracil. 2,5-Diamino-6-(5-phospho-D-ribosylamino)pyrimidin-4(3H)-one + H2O <=> 5-Amino-6-(5'-phosphoribosylamino)uracil + Ammonia (R03459, EC 3.5.4.26). Catalysed by diaminohydroxyphosphoribosylaminopyrimidine deaminase / 5-amino-6-(5-phosphoribosylamino)uracil reductase: ribD (BMB171_C3075), ribD (BMB171_C3775).
3) 5-Amino-6-(5'-phosphoribosylamino)uracil <=> 5-Amino-6-(5'-phospho-D-ribitylamino)uracil. 5-Amino-6-(5'-phospho-D-ribitylamino)uracil + NADP+ <=> 5-Amino-6-(5'-phosphoribosylamino)uracil + NADPH + H+ (R03458, EC 1.1.1.193). Catalysed by diaminohydroxyphosphoribosylaminopyrimidine deaminase / 5-amino-6-(5-phosphoribosylamino)uracil reductase: ribD.
4) 5-Amino-6-(5'-phospho-D-ribitylamino)uracil <=> 5-Amino-6-(1-D-ribitylamino)uracil. 5-Amino-6-(5'-phospho-D-ribitylamino)uracil + H2O <=> 5-Amino-6-(1-D-ribitylamino)uracil + Orthophosphate (R07280, EC 3.1.3.104). Catalysed by 5-amino-6-(5-phospho-D-ribitylamino)uracil phosphatase: BMB171_C1027.
5) New starting compound: D-Ribulose 5-phosphate <=> L-3,4-Dihydroxybutan-2-one 4-phosphate. D-Ribulose 5-phosphate <=> L-3,4-Dihydroxybutan-2-one 4-phosphate + Formate (R07281, EC 4.1.99.12). Catalysed by 3,4-dihydroxy 2-butanone 4-phosphate synthase / GTP cyclohydrolase II: ribBA.
6) 5-Amino-6-(1-D-ribitylamino)uracil + L-3,4-Dihydroxybutan-2-one 4-phosphate <=> 6,7-Dimethyl-8-(D-ribityl)lumazine. 5-Amino-6-(1-D-ribitylamino)uracil + L-3,4-Dihydroxybutan-2-one 4-phosphate <=> 6,7-Dimethyl-8-(D-ribityl)lumazine + 2 H2O + Orthophosphate (R04457, EC 2.5.1.78). Catalysed by 6,7-dimethyl-8-ribityllumazine synthase: ribH (BMB171_C3778).
7) 6,7-Dimethyl-8-(D-ribityl)lumazine <=> Riboflavin. 2 6,7-Dimethyl-8-(D-ribityl)lumazine <=> Riboflavin + 5-Amino-6-(1-D-ribitylamino)uracil (R00066, EC 2.5.1.9). Catalysed by riboflavin synthase: ribE (BMB171_C3776).
8) Riboflavin <=> FMN. ATP + Riboflavin <=> ADP + FMN (R00549, EC 2.7.1.26). Catalysed by riboflavin kinase / FMN adenylyltransferase: ribF (BMB171_C3474).
9) FMN <=> FAD. ATP + FMN <=> Diphosphate + FAD (R00161, EC 2.7.7.2). Catalysed by riboflavin kinase / FMN adenylyltransferase: ribF.

Reaction sequence 18 (genes listed for only part of it):
1) L-Glutamate <=> L-Glutamyl-tRNA(Glu). Reaction R05578. No gene is listed for this step.
2) L-Glutamyl-tRNA(Glu) <=> (S)-4-Amino-5-oxopentanoate. Reaction R04109 (hemA), as in step 1 of reaction sequence 5.
3) (S)-4-Amino-5-oxopentanoate <=> 5-Aminolevulinate. Reaction R02272 (hemL1, hemL2), as in step 2 of reaction sequence 5.
4) 5-Aminolevulinate <=> Porphobilinogen. Reaction R00036 (hemB), as in step 3 of reaction sequence 5.
5) Porphobilinogen <=> Hydroxymethylbilane. Reaction R00084 (hemC), as in step 4 of reaction sequence 5.
6) Hydroxymethylbilane <=> Uroporphyrinogen III. Reaction R03165 (hemD, BMB171_C1918), as in step 5 of reaction sequence 5.
7) Uroporphyrinogen III <=> Coproporphyrinogen III. Uroporphyrinogen III <=> Coproporphyrinogen III + 4 CO2 (R03197, EC 4.1.1.37). Catalysed by uroporphyrinogen decarboxylase: hemE (BMB171_C0942).
8) Coproporphyrinogen III <=> Protoporphyrinogen IX. Coproporphyrinogen III + 2 S-Adenosyl-L-methionine <=> Protoporphyrinogen IX + 2 CO2 + 2 L-Methionine + 2 5'-Deoxyadenosine (R06895, EC 1.3.98.3). Catalysed by oxygen-independent coproporphyrinogen III oxidase: BMB171_C0767, hemN (BMB171_C3982).
9) Protoporphyrinogen IX <=> Protoporphyrin. Protoporphyrinogen IX + 3 Oxygen <=> Protoporphyrin + 3 Hydrogen peroxide (R03222, EC 1.3.3.4). Catalysed by protoporphyrinogen/coproporphyrinogen III oxidase: hemY1 (BMB171_C0944), hemY2 (BMB171_C2116).
10) Protoporphyrin <=> Heme. Protoporphyrin + Fe2+ <=> Heme + 2 H+ (R00310, EC 4.98.1.1). Catalysed by protoporphyrin/coproporphyrin ferrochelatase: hemH (BMB171_C0943), hemH2 (BMB171_C1015).

Reaction sequence 19 (genes listed for only part of it):
1) Ammonia <=> L-Glutamine. ATP + L-Glutamate + Ammonia <=> ADP + Orthophosphate + L-Glutamine (R00253, EC 6.3.1.2). Catalysed by glutamine synthetase: glnA (BMB171_C3378).
2) L-Glutamine <=> Carbamoyl phosphate. 2 ATP + L-Glutamine + HCO3- + H2O <=> 2 ADP + Orthophosphate + L-Glutamate + Carbamoyl phosphate (R00575, EC 6.3.5.5). Catalysed by carbamoyl-phosphate synthase large subunit: carB (BMB171_C3551); carbamoyl-phosphate synthase small subunit: BMB171_C3552.
3) Carbamoyl phosphate <=> L-Citrulline. Carbamoyl phosphate + L-Ornithine <=> Orthophosphate + L-Citrulline (R01398, EC 2.1.3.3). Catalysed by ornithine carbamoyltransferase: argF_2 (BMB171_C0349), argF_1 (BMB171_C3791).
4) L-Citrulline <=> N-(L-Arginino)succinate. ATP + L-Citrulline + L-Aspartate <=> AMP + Diphosphate + N-(L-Arginino)succinate (R01954, EC 6.3.4.5). Catalysed by argininosuccinate synthase: argG (BMB171_C4270).
5) N-(L-Arginino)succinate <=> L-Arginine. N-(L-Arginino)succinate <=> Fumarate + L-Arginine (R01086, EC 4.3.2.1). Catalysed by argininosuccinate lyase: argH1 (BMB171_C3224), argH2 (BMB171_C4269).
6) L-Arginine <=> CO2 + Ammonia. Reaction R13308. No gene is listed for this step.

Reaction sequence 20 (genes listed for only part of it):
1) D-Glucose 1-phosphate <=> ADP-glucose. ATP + D-Glucose 1-phosphate <=> Diphosphate + ADP-glucose (R00948, EC 2.7.7.27). Catalysed by glucose-1-phosphate adenylyltransferase: glgD (BMB171_C4504), glgC (BMB171_C4505).
2) ADP-glucose <=> Amylose. ADP-glucose + Amylose <=> ADP + Amylose (R02421, EC 2.4.1.21). Catalysed by starch synthase: glgA (BMB171_C4503).
3) Amylose <=> Starch (R02110, EC 2.4.1.18). Catalysed by 1,4-alpha-glucan branching enzyme: glgB (BMB171_C4506).
4) Starch <=> Maltodextrin. Reaction R11261. No gene is listed for this step.
5) Maltodextrin <=> 1-alpha-D-[(1->4)-alpha-D-Glucosyl](n-1)-alpha-D-glucopyranoside. Reaction R01824. No gene is listed for this step.
6) 1-alpha-D-[(1->4)-alpha-D-Glucosyl](n-1)-alpha-D-glucopyranoside <=> alpha,alpha-Trehalose. Reaction R11256. No gene is listed for this step.

Further reactions:
  3-Oxo-OPC8-CoA <=> OPC6-CoA. OPC6-CoA + Acetyl-CoA <=> CoA + 3-Oxo-OPC8-CoA (R07891, EC 2.3.1.16). Catalysed by acetyl-CoA acyltransferase: BMB171_C4612.
  3-Oxo-OPC6-CoA <=> OPC4-CoA. OPC4-CoA + Acetyl-CoA <=> CoA + 3-Oxo-OPC6-CoA (R07895, EC 2.3.1.16). Catalysed by acetyl-CoA acyltransferase: BMB171_C4612.
  3-Oxo-OPC4-CoA <=> (+)-7-Isojasmonic acid CoA. (+)-7-Isojasmonic acid CoA + Acetyl-CoA <=> CoA + 3-Oxo-OPC4-CoA (R07899, EC 2.3.1.16). Catalysed by acetyl-CoA acyltransferase: BMB171_C4612.
  Acetyl-CoA <=> Acetoacetyl-CoA. 2 Acetyl-CoA <=> CoA + Acetoacetyl-CoA (R00238, EC 2.3.1.16, 2.3.1.9). Catalysed by acetyl-CoA C-acetyltransferase: BMB171_C3300, BMB171_C3687, BMB171_C4940; acetyl-CoA acyltransferase: BMB171_C4612.
  2-Phosphoglycolate <=> Glycolate. 2-Phosphoglycolate + H2O <=> Glycolate + Orthophosphate (R01334, EC 3.1.3.18). Catalysed by phosphoglycolate phosphatase: BMB171_C0299, BMB171_C1955, BMB171_C1967, BMB171_C2572.
  Glycolate + Oxygen <=> Glyoxylate + Hydrogen peroxide (R00475, EC 1.1.3.15). Catalysed by glycolate dehydrogenase FAD-linked subunit: glcD (BMB171_C1141); glycolate dehydrogenase iron-sulfur subunit: BMB171_C1140.
  Hydrogen peroxide <=> Oxygen. 2 Hydrogen peroxide <=> Oxygen + 2 H2O (R00009, EC 1.11.1.6). Catalysed by catalase: BMB171_C0741, katB (BMB171_C1016), BMB171_C2704.
  Glycine <=> L-Serine. 5,10-Methylenetetrahydrofolate + Glycine + H2O <=> Tetrahydrofolate + L-Serine (R00945, EC 2.1.2.1). Catalysed by glycine hydroxymethyltransferase: glyA (BMB171_C4913).
  Hydroxypyruvate <=> D-Glycerate. D-Glycerate + NAD+ <=> Hydroxypyruvate + NADH + H+ (R01388, EC 1.1.1.81). Catalysed by glyoxylate/hydroxypyruvate/2-ketogluconate reductase: BMB171_C4518.
  Hydroxypyruvate <=> D-Glycerate. D-Glycerate + NADP+ <=> Hydroxypyruvate + NADPH + H+ (R01392, EC 1.1.1.79, 1.1.1.81). Catalysed by glyoxylate/hydroxypyruvate/2-ketogluconate reductase: BMB171_C4518.
  Glycine <=> Ammonia. Glycine + Tetrahydrofolate + NAD+ <=> 5,10-Methylenetetrahydrofolate + Ammonia + CO2 + NADH + H+ (R01221, EC 1.4.1.27). Catalysed by glycine cleavage system P protein (glycine dehydrogenase) subunit 1: yqhJ (BMB171_C3877); glycine cleavage system P protein (glycine dehydrogenase) subunit 2: yqhK (BMB171_C3876); dihydrolipoyl dehydrogenase: acoL (BMB171_C2483), pdhD (BMB171_C3633), bfmbC (BMB171_C3823); glycine cleavage system T protein (aminomethyltransferase): gcvT (BMB171_C3878); glycine cleavage system H protein: gcvH (BMB171_C4600).
  2-Methoxy-6-all-trans-polyprenyl-1,4-benzoquinol <=> 5-Methoxy-2-methyl-3-(all-trans-polyprenyl)benzene-1,4-diol. S-Adenosyl-L-methionine + 2-Methoxy-6-all-trans-polyprenyl-1,4-benzoquinol <=> S-Adenosyl-L-homocysteine + 5-Methoxy-2-methyl-3-(all-trans-polyprenyl)benzene-1,4-diol (R09737, EC 2.1.1.201). Catalysed by demethylmenaquinone methyltransferase / 2-methoxy-6-polyprenyl-1,4-benzoquinol methylase: ubiE.
  D-Mannose 6-phosphate <=> D-Mannose 1-phosphate (R01818, EC 5.4.2.8). Catalysed by mannose-1-phosphate guanylyltransferase / phosphomannomutase: BMB171_C3934.
  D-Mannose 1-phosphate <=> GDP-mannose. GTP + D-Mannose 1-phosphate <=> Diphosphate + GDP-mannose (R00885, EC 2.7.7.13). Catalysed by mannose-1-phosphate guanylyltransferase / phosphomannomutase: BMB171_C3934.
  L-Galactose <=> L-Galactono-1,4-lactone. L-Galactose + NAD+ <=> L-Galactono-1,4-lactone + NADH + H+ (R07675, EC 1.1.1.122). Catalysed by D-threo-aldose 1-dehydrogenase: BMB171_C3095.
  Anthraniloyl-CoA <=> 2-Methylquinolin-4-ol. Anthraniloyl-CoA + 2 Malonyl-CoA <=> 2-Methylquinolin-4-ol + 3 CO2 + 3 CoA (R12049, EC 2.3.1.-). Catalysed by acyl carrier protein: acpP (BMB171_C3515).
  Indoleglycerol phosphate <=> Indole. Indoleglycerol phosphate <=> Indole + D-Glyceraldehyde 3-phosphate (R02340, EC 4.2.1.20). Catalysed by tryptophan synthase alpha chain: trpA; tryptophan synthase beta chain: trpB.
  L-Methionine <=> S-Adenosyl-L-methionine. Orthophosphate + Diphosphate + S-Adenosyl-L-methionine <=> ATP + L-Methionine + H2O (R00177, EC 2.5.1.6). Catalysed by S-adenosylmethionine synthetase: metK (BMB171_C4402).
  L-4-Hydroxyphenylglycine + L-Arginine + L-Serine <=> Nocardicin G. 5 ATP + 3 L-4-Hydroxyphenylglycine + L-Arginine + L-Serine + H2O <=> 5 AMP + 5 Diphosphate + Nocardicin G + L-4-Hydroxyphenylglycyl-L-arginine (R10880). Catalysed by MbtH protein: BMB171_C2078.
  Chorismate <=> Prephenate (R01715, EC 5.4.99.5). Catalysed by 3-deoxy-7-phosphoheptulonate synthase / chorismate mutase: BMB171_C2649, BMB171_C4315.
  Prephenate <=> Phenylpyruvate. Prephenate <=> Phenylpyruvate + H2O + CO2 (R01373, EC 4.2.1.51). Catalysed by prephenate dehydratase: pheA (BMB171_C4096).
  Phenylpyruvate <=> L-Phenylalanine. L-Phenylalanine + 2-Oxoglutarate <=> Phenylpyruvate + L-Glutamate (R00694, EC 2.6.1.1, 2.6.1.9). Catalysed by aspartate aminotransferase: aspB (BMB171_C1377); histidinol-phosphate aminotransferase: hisC1, hisC2.
  Fe-coproporphyrin III <=> Heme. Fe-coproporphyrin III + 2 Hydrogen peroxide <=> Heme + 2 CO2 + 4 H2O (R11522, EC 1.3.98.5). Catalysed by hydrogen peroxide-dependent heme synthase: BMB171_C4983.
  L-Arogenate <=> L-Phenylalanine. L-Arogenate <=> L-Phenylalanine + H2O + CO2 (R00691, EC 4.2.1.51). Catalysed by prephenate dehydratase: pheA.
  trans,trans-Farnesyl diphosphate <=> di-trans,poly-cis-Undecaprenyl diphosphate. trans,trans-Farnesyl diphosphate + 8 Isopentenyl diphosphate <=> di-trans,poly-cis-Undecaprenyl diphosphate + 8 Diphosphate (R06447, EC 2.5.1.31). Catalysed by undecaprenyl diphosphate synthase: uppS (BMB171_C3488).
  trans,trans-Farnesyl diphosphate <=> all-trans-Heptaprenyl diphosphate. trans,trans-Farnesyl diphosphate + 4 Isopentenyl diphosphate <=> all-trans-Heptaprenyl diphosphate + 4 Diphosphate (R09247, EC 2.5.1.30). Catalysed by heptaprenyl diphosphate synthase component 1: BMB171_C1345; heptaprenyl diphosphate synthase component 2: hepT (BMB171_C1347).
  Acyl-carrier protein + Malonyl-CoA <=> Malonyl-[acyl-carrier protein]. Malonyl-CoA + Acyl-carrier protein <=> CoA + Malonyl-[acyl-carrier protein] (R01626, EC 2.3.1.39). Catalysed by [acyl-carrier-protein] S-malonyltransferase: fabD (BMB171_C3517).
  Acetyl-CoA <=> Malonyl-CoA. ATP + Acetyl-CoA + HCO3- <=> ADP + Orthophosphate + Malonyl-CoA (R00742, EC 6.4.1.2). Catalysed by acetyl-CoA carboxylase, biotin carboxylase subunit: BMB171_C2243, accC (BMB171_C3844); acetyl-CoA carboxylase carboxyl transferase subunit alpha: accA (BMB171_C4242); acetyl-CoA carboxylase carboxyl transferase subunit beta: accD (BMB171_C4243); acetyl-CoA carboxylase biotin carboxyl carrier protein: BMB171_C2244, accB (BMB171_C3845).
  Acetaldehyde <=> Acetate. Acetaldehyde + NAD+ + H2O <=> Acetate + NADH + H+ (R00710, EC 1.2.1.3). Catalysed by aldehyde dehydrogenase (NAD+): BMB171_C1129, BMB171_C2534, dhaS (BMB171_C3229), BMB171_P0163.
  Acetate <=> Acetyl-CoA. ATP + Acetate + CoA <=> AMP + Diphosphate + Acetyl-CoA (R00235, EC 6.2.1.1). Catalysed by acetyl-CoA synthetase: BMB171_C2248, BMB171_C4285, acsA (BMB171_C4302).
  Propanoyl-CoA + Acetyl-CoA <=> 2-Methylacetoacetyl-CoA. Propanoyl-CoA + Acetyl-CoA <=> CoA + 2-Methylacetoacetyl-CoA (R00927, EC 2.3.1.16). Catalysed by acetyl-CoA acyltransferase: BMB171_C4612.
  Malonyl-CoA <=> Dodecanoyl-[acyl-carrier protein]. Malonyl-CoA + Acetyl-CoA <=> Dodecanoyl-[acyl-carrier protein] (R11671). Catalysed by 3-oxoacyl-[acyl-carrier protein] reductase: BMB171_C0158, BMB171_C1641, BMB171_C2872, BMB171_C3013, fabG (BMB171_C3230), fabG (BMB171_C3454), fabG (BMB171_C3516), fabG (BMB171_C4264); enoyl-[acyl-carrier protein] reductase I: fabI (BMB171_C1076); [acyl-carrier-protein] S-malonyltransferase: fabD.
  L-Aspartate <=> Oxaloacetate. L-Aspartate + 2-Oxoglutarate <=> Oxaloacetate + L-Glutamate (R00355, EC 2.6.1.1). Catalysed by aspartate aminotransferase: aspB.
  Oxaloacetate <=> Phosphoenolpyruvate. ATP + Oxaloacetate <=> ADP + Phosphoenolpyruvate + CO2 (R00341, EC 4.1.1.49). Catalysed by phosphoenolpyruvate carboxykinase (ATP): pckA (BMB171_C4403).
  sn-Glycerol 1-phosphate <=> Heptaprenylglyceryl phosphate. sn-Glycerol 1-phosphate + all-trans-Heptaprenyl diphosphate <=> Heptaprenylglyceryl phosphate + Diphosphate (R12699, EC 2.5.1.-). Catalysed by heptaprenylglyceryl phosphate synthase: BMB171_C0281.
  Heptaprenylglycerol <=> Diacetylheptaprenylglycerol. Heptaprenylglycerol + 2 Acetyl-CoA <=> Diacetylheptaprenylglycerol + 2 CoA (R12701, EC 2.3.1.-). Catalysed by heptaprenylglycerol acetyltransferase: BMB171_C4749.
  Pyruvate <=> Phosphoenolpyruvate. ATP + Pyruvate <=> ADP + Phosphoenolpyruvate (R00200, EC 2.7.1.40). Catalysed by pyruvate kinase: pykA1 (BMB171_C3009), pyk (BMB171_C4240).
  Pyruvate <=> Acetyl-CoA. Pyruvate + CoA + NAD+ <=> Acetyl-CoA + CO2 + NADH + H+ (R00209, EC 1.2.1.104). Catalysed by pyruvate dehydrogenase E1 component subunit alpha: pdhA (BMB171_C3636); pyruvate dehydrogenase E1 component subunit beta: pdhB (BMB171_C3635); dihydrolipoyl dehydrogenase: acoL, pdhD, bfmbC; pyruvate dehydrogenase E2 component (dihydrolipoyllysine-residue acetyltransferase): acoC (BMB171_C2484), pdhC (BMB171_C3634).
  Pyruvate <=> Acetyl-CoA. 2 Reduced ferredoxin + Acetyl-CoA + CO2 + 2 H+ <=> 2 Oxidized ferredoxin + Pyruvate + CoA (R01196, EC 1.2.7.11). Catalysed by 2-oxoglutarate/2-oxoacid ferredoxin oxidoreductase subunit alpha: BMB171_C3443; 2-oxoglutarate/2-oxoacid ferredoxin oxidoreductase subunit beta: BMB171_C3442.
  L-Tyrosine <=> 3-(4-Hydroxyphenyl)pyruvate. L-Tyrosine + H2O + Oxygen <=> 3-(4-Hydroxyphenyl)pyruvate + Ammonia + Hydrogen peroxide (R00729, EC 1.4.3.2). Catalysed by L-amino-acid oxidase: BMB171_C1713, BMB171_C1799.
  L-Tyrosine <=> 3,4-Dihydroxy-L-phenylalanine. L-Tyrosine + Oxygen <=> 3,4-Dihydroxy-L-phenylalanine + H2O (R00731, EC 1.14.18.1). Catalysed by tyrosinase: BMB171_P0244.
  L-Tyrosine <=> 3-(4-Hydroxyphenyl)pyruvate. L-Tyrosine + 2-Oxoglutarate <=> 3-(4-Hydroxyphenyl)pyruvate + L-Glutamate (R00734, EC 2.6.1.1, 2.6.1.9). Catalysed by aspartate aminotransferase: aspB; histidinol-phosphate aminotransferase: hisC1, hisC2.
  Tyramine <=> Dopamine. Tyramine + Oxygen + NADH + H+ <=> Dopamine + NAD+ + H2O (R02383, EC 1.14.18.1). Catalysed by tyrosinase: BMB171_P0244.
  Dimethylallyl diphosphate <=> tRNA containing 6-isopentenyladenosine. Dimethylallyl diphosphate + tRNA adenine <=> Diphosphate + tRNA containing 6-isopentenyladenosine (R01122, EC 2.5.1.75). Catalysed by tRNA dimethylallyltransferase: miaA (BMB171_C3387).
  Dimethylallyl diphosphate <=> 1-Hydroxy-2-methyl-2-butenyl 4-diphosphate. Dimethylallyl diphosphate + 2 Oxidized ferredoxin + H2O <=> 1-Hydroxy-2-methyl-2-butenyl 4-diphosphate + 2 Reduced ferredoxin + 2 H+ (R08210, EC 1.17.7.4). Catalysed by 4-hydroxy-3-methylbut-2-en-1-yl diphosphate reductase: BMB171_C3953.
  Menaquinone <=> Menaquinol. Menaquinone + H+ + NADH <=> Menaquinol + NAD+ (R02964, EC 1.6.5.2). Catalysed by NAD(P)H dehydrogenase (quinone): BMB171_C2985, BMB171_C4569.
  Isochorismate <=> (2S,3S)-2,3-Dihydro-2,3-dihydroxybenzoate. Isochorismate + H2O <=> (2S,3S)-2,3-Dihydro-2,3-dihydroxybenzoate + Pyruvate (R03037, EC 3.3.2.1). Catalysed by bifunctional isochorismate lyase / aryl carrier protein: bacB (BMB171_C2076).
  (2S,3S)-2,3-Dihydro-2,3-dihydroxybenzoate <=> 2,3-Dihydroxybenzoate. (2S,3S)-2,3-Dihydro-2,3-dihydroxybenzoate + NAD+ <=> 2,3-Dihydroxybenzoate + NADH + H+ (R01505, EC 1.3.1.28). Catalysed by 2,3-dihydro-2,3-dihydroxybenzoate dehydrogenase: bacA (BMB171_C2073).
  2,3-Dihydroxybenzoate <=> Enterochelin. 6 ATP + 3 2,3-Dihydroxybenzoate + 3 L-Serine <=> Enterochelin + 6 AMP + 6 Diphosphate (R07644, EC 6.3.2.14). Catalysed by bifunctional isochorismate lyase / aryl carrier protein: bacB; 2,3-dihydroxybenzoate---[aryl-carrier protein] ligase: bacE (BMB171_C2075).
  Phylloquinol <=> Phylloquinone. Phylloquinone + NADH + H+ <=> Phylloquinol + NAD+ (R03816, EC 1.6.5.2). Catalysed by NAD(P)H dehydrogenase (quinone): BMB171_C2985, BMB171_C4569.
  (S)-2-Acetolactate <=> (R)-Acetoin. (S)-2-Acetolactate <=> (R)-Acetoin + CO2 (R02948, EC 4.1.1.5). Catalysed by acetolactate decarboxylase: alsD (BMB171_C0762).
  L-Valine <=> 3-Methyl-2-oxobutanoic acid. L-Valine + H2O + NAD+ <=> 3-Methyl-2-oxobutanoic acid + Ammonia + NADH + H+ (R01434, EC 1.4.1.9). Catalysed by leucine dehydrogenase: BMB171_C3825.
  L-Isoleucine <=> (S)-3-Methyl-2-oxopentanoic acid. L-Isoleucine + NAD+ + H2O <=> (S)-3-Methyl-2-oxopentanoic acid + Ammonia + NADH + H+ (R02196, EC 1.4.1.9). Catalysed by leucine dehydrogenase: BMB171_C3825.
  2-Oxoglutarate <=> Succinyl-CoA. 2 Reduced ferredoxin + Succinyl-CoA + CO2 + 2 H+ <=> 2 Oxidized ferredoxin + 2-Oxoglutarate + CoA (R01197, EC 1.2.7.11, 1.2.7.3). Catalysed by 2-oxoglutarate/2-oxoacid ferredoxin oxidoreductase subunit alpha: BMB171_C3443; 2-oxoglutarate/2-oxoacid ferredoxin oxidoreductase subunit beta: BMB171_C3442.
  2-Oxoglutarate <=> Succinyl-CoA. 2-Oxoglutarate + CoA + NAD+ <=> Succinyl-CoA + CO2 + NADH + H+ (R08549, EC 1.2.1.105). Catalysed by 2-oxoglutarate dehydrogenase E1 component: sucA (BMB171_C1110); dihydrolipoyl dehydrogenase: acoL, pdhD, bfmbC; 2-oxoglutarate dehydrogenase E2 component (dihydrolipoamide succinyltransferase): odhB (BMB171_C1109).
  L-Glutamate <=> 2-Oxoglutarate. 2 L-Glutamate + NADP+ <=> L-Glutamine + 2-Oxoglutarate + NADPH + H+ (R00114, EC 1.4.1.13). Catalysed by glutamate synthase (NADPH) large chain: BMB171_C0452.
  L-Glutamate <=> L-Glutamyl 5-phosphate. ATP + L-Glutamate <=> ADP + L-Glutamyl 5-phosphate (R00239, EC 2.7.2.11). Catalysed by glutamate 5-kinase: proB (BMB171_C2678).
  L-Glutamate <=> N-Acetyl-L-glutamate. Acetyl-CoA + L-Glutamate <=> CoA + N-Acetyl-L-glutamate (R00259, EC 2.3.1.1). Catalysed by amino-acid N-acetyltransferase: BMB171_C0729; glutamate N-acetyltransferase / amino-acid N-acetyltransferase: argJ (BMB171_C3794).
  N-Acetyl-L-glutamate <=> N-Acetyl-L-glutamate 5-phosphate. ATP + N-Acetyl-L-glutamate <=> ADP + N-Acetyl-L-glutamate 5-phosphate (R02649, EC 2.7.2.8). Catalysed by acetylglutamate kinase: argB (BMB171_C3793).
  Uroporphyrinogen I <=> Coproporphyrinogen I. Uroporphyrinogen I <=> Coproporphyrinogen I + 4 CO2 (R04972, EC 4.1.1.37). Catalysed by uroporphyrinogen decarboxylase: hemE.
  Coproporphyrinogen III <=> Coproporphyrin III. Coproporphyrinogen III + 3 Oxygen <=> Coproporphyrin III + 3 Hydrogen peroxide (R04178, EC 1.3.3.15). Catalysed by protoporphyrinogen/coproporphyrinogen III oxidase: hemY1, hemY2.
  Heme <=> Heme O. Heme + H2O + trans,trans-Farnesyl diphosphate <=> Heme O + Diphosphate (R07411, EC 2.5.1.141). Catalysed by heme o synthase: BMB171_C3610.
  Heme O <=> Heme A. Heme O + H2O + 2 Acceptor <=> Heme A + 2 Reduced acceptor (R07412, EC 1.17.99.9). Catalysed by heme a synthase: ctaA (BMB171_C3611).
  Heme <=> 5-Oxo-delta-bilirubin. Heme + 5 Reduced acceptor + 4 Oxygen <=> 5-Oxo-delta-bilirubin + Fe2+ + Formaldehyde + 5 Acceptor + 4 H2O (R10468, EC 1.14.99.48). Catalysed by heme oxygenase (staphylobilin-producing): BMB171_C2672, isdG (BMB171_C4187).
  3-Phospho-D-glycerate <=> 3-Phospho-D-glyceroyl phosphate. ATP + 3-Phospho-D-glycerate <=> ADP + 3-Phospho-D-glyceroyl phosphate (R01512, EC 2.7.2.3). Catalysed by phosphoglycerate kinase: pgk (BMB171_C4729).
  3-Phospho-D-glycerate <=> 3-Phosphonooxypyruvate. 3-Phospho-D-glycerate + NAD+ <=> 3-Phosphonooxypyruvate + NADH + H+ (R01513, EC 1.1.1.95). Catalysed by D-3-phosphoglycerate dehydrogenase / 2-oxoglutarate reductase: BMB171_C2919.
  L-Serine <=> Pyruvate. L-Serine <=> Pyruvate + Ammonia (R00220, EC 4.3.1.17, 4.3.1.19). Catalysed by L-serine dehydratase: sdaAA2 (BMB171_C3800), sdaAB2 (BMB171_C3801); threonine dehydratase: ilvA (BMB171_C1647), tdcB (BMB171_C2160).
  O-Phospho-L-serine <=> 3-Phosphonooxypyruvate. O-Phospho-L-serine + 2-Oxoglutarate <=> 3-Phosphonooxypyruvate + L-Glutamate (R04173, EC 2.6.1.52). Catalysed by phosphoserine aminotransferase: serC (BMB171_C2920).
  L-Cystathionine <=> L-Cysteine. L-Cystathionine + H2O <=> L-Cysteine + Ammonia + 2-Oxobutanoate (R01001, EC 4.4.1.1). Catalysed by cystathionine gamma-lyase / homocysteine desulfhydrase: BMB171_C4033.
  L-Cystathionine <=> L-Homocysteine. L-Cystathionine + H2O <=> L-Homocysteine + Ammonia + Pyruvate (R01286, EC 4.4.1.13). Catalysed by cysteine-S-conjugate beta-lyase: BMB171_C3925; cysteine-S-conjugate beta-lyase: BMB171_C4521.
  L-Homocysteine <=> L-Methionine. 5-Methyltetrahydrofolate + L-Homocysteine <=> Tetrahydrofolate + L-Methionine (R00946, EC 2.1.1.13). Catalysed by 5-methyltetrahydrofolate--homocysteine methyltransferase: metH (BMB171_C3922); methionine synthase / methylenetetrahydrofolate reductase (NADH): BMB171_C3923.
  2-(2'-Methylthio)ethylmalic acid <=> 3-(2'-Methylthio)ethylmalic acid (R08620, EC 4.2.1.170). Catalysed by 3-isopropylmalate/(R)-2-methylmalate dehydratase large subunit: leuC.
  2-Oxo-5-methylthiopentanoic acid <=> Homomethionine. 2-Oxo-5-methylthiopentanoic acid + L-Amino acid <=> Homomethionine + 2-Oxo acid (R08622, EC 2.6.1.-). Catalysed by branched-chain amino acid aminotransferase: ilvE1, ilvE2.
  L-Homocysteine <=> L-Methionine. 5-Methyltetrahydropteroyltri-L-glutamate + L-Homocysteine <=> Tetrahydropteroyltri-L-glutamate + L-Methionine (R04405, EC 2.1.1.14). Catalysed by 5-methyltetrahydropteroyltriglutamate--homocysteine methyltransferase: metE (BMB171_C3667).
  D-Glycerate <=> 2-Phospho-D-glycerate. D-Glycerate + ATP <=> 2-Phospho-D-glycerate + ADP (R08572, EC 2.7.1.165). Catalysed by glycerate 2-kinase: BMB171_C0147.
  2-Phospho-D-glycerate <=> Phosphoenolpyruvate. 2-Phospho-D-glycerate <=> Phosphoenolpyruvate + H2O (R00658, EC 4.2.1.11). Catalysed by enolase 1/2/3: eno (BMB171_C4725).
  2-Phospho-D-glycerate <=> 3-Phospho-D-glycerate (R01518, EC 5.4.2.11, 5.4.2.12). Catalysed by 2,3-bisphosphoglycerate-dependent phosphoglycerate mutase: BMB171_C1558, BMB171_C1846, gpm (BMB171_C2190), BMB171_C3418, BMB171_C4581; 2,3-bisphosphoglycerate-independent phosphoglycerate mutase: gpmI (BMB171_C4727).
  Ammonia <=> Carbamoyl phosphate. ATP + Ammonia + HCO3- <=> ADP + Carbamoyl phosphate + H2O (R00150, EC 2.7.2.2). Catalysed by carbamate kinase: arcC (BMB171_C0351).
  Ammonia <=> L-Glutamine. L-Glutamine + H2O <=> L-Glutamate + Ammonia (R00256, EC 3.5.1.2, 6.3.5.5). Catalysed by glutaminase: glsA1 (BMB171_C0425), glsA2 (BMB171_C2828); carbamoyl-phosphate synthase large subunit: carB; carbamoyl-phosphate synthase small subunit: BMB171_C3552; phosphoribosylformylglycinamidine synthase subunit PurQ / glutaminase: purQ (BMB171_C0271).
  L-Proline <=> (S)-1-Pyrroline-5-carboxylate. L-Proline + NAD+ <=> (S)-1-Pyrroline-5-carboxylate + NADH + H+ (R01248, EC 1.5.1.2). Catalysed by pyrroline-5-carboxylate reductase: BMB171_C0181, proC1 (BMB171_C2679), proC1 (BMB171_C2821), proC3 (BMB171_C3799).
  L-Proline <=> (S)-1-Pyrroline-5-carboxylate. L-Proline + NADP+ <=> (S)-1-Pyrroline-5-carboxylate + NADPH + H+ (R01251, EC 1.5.1.2). Catalysed by pyrroline-5-carboxylate reductase: BMB171_C0181, proC1, proC3.
  L-Proline <=> (S)-1-Pyrroline-5-carboxylate. L-Proline + Quinone <=> (S)-1-Pyrroline-5-carboxylate + Hydroquinone (R01253, EC 1.5.5.2). Catalysed by proline dehydrogenase: BMB171_C4616.
  ATP + Glycerol <=> ADP + sn-Glycerol 3-phosphate (R00847, EC 2.7.1.30). Catalysed by glycerol kinase: glpK (BMB171_C0910).
  Links D-Glyceraldehyde and D-Glycerate. D-Glyceraldehyde + NAD+ + H2O <=> D-Glycerate + NADH + H+ (R01752, EC 1.2.1.3). Catalysed by aldehyde dehydrogenase (NAD+): BMB171_C1129, BMB171_C2534, dhaS, BMB171_P0163.
  Links Triacylglycerol and 1,2-Diacyl-sn-glycerol. Triacylglycerol + H2O <=> 1,2-Diacyl-sn-glycerol + Fatty acid (R02250, EC 3.1.1.3). Catalysed by triacylglycerol lipase: BMB171_C2309, BMB171_C4500.
  CDP-diacylglycerol <=> Phosphatidylserine. CDP-diacylglycerol + L-Serine <=> CMP + Phosphatidylserine (R01800, EC 2.7.8.8). Catalysed by CDP-diacylglycerol---serine O-phosphatidyltransferase: pssA (BMB171_C0856), BMB171_C1253, BMB171_C3181.
  Phosphatidylserine <=> Phosphatidylethanolamine. Phosphatidylserine <=> Phosphatidylethanolamine + CO2 (R02055, EC 4.1.1.65). Catalysed by phosphatidylserine decarboxylase: psd (BMB171_C4001).

This pathway is Biosynthesis of secondary metabolites - Bacillus thuringiensis BMB171.
KEGG pathway btb01110
